# Glutathione metabolism - Pantoea ananatis AJ13355
KEGG pathway paj00480
Organism: Pantoea ananatis AJ13355 (Prokaryotes > Bacteria > Enterobacteria > Pantoea)
The steps and any description are KEGG's general ones. This genome's genes are matched to them by orthology.
Class: Metabolism > Metabolism of other amino acids

Glutathione biosynthesis, glutamate => glutathione (module M00118, complete in this genome):
Step 1: L-Glutamate => gamma-L-Glutamyl-L-cysteine. ATP + L-Glutamate + L-Cysteine <=> ADP + Orthophosphate + gamma-L-Glutamyl-L-cysteine (R00894, EC 6.3.2.2). Catalysed by glutamate---cysteine ligase: gshA (PAJ_2303).
Step 2: gamma-L-Glutamyl-L-cysteine => Glutathione. ATP + gamma-L-Glutamyl-L-cysteine + Glycine <=> ADP + Orthophosphate + Glutathione (R00497, EC 6.3.2.3). Catalysed by glutathione synthase: gshB (PAJ_2444).

Further reactions:
- 5-Oxoproline => L-Glutamate. ATP + 5-Oxoproline + 2 H2O <=> ADP + Orthophosphate + L-Glutamate (R00251, EC 3.5.2.9). Catalysed by 5-oxoprolinase (ATP-hydrolysing) subunit A: ybgL (PAJ_0484); 5-oxoprolinase (ATP-hydrolysing) subunit B: ybgJ (PAJ_0482); 5-oxoprolinase (ATP-hydrolysing) subunit C: ybgK (PAJ_0483).
- NADPH + Glutathione disulfide => NADP+ + Glutathione. 2 Glutathione + NADP+ <=> Glutathione disulfide + NADPH + H+ (R00115, EC 1.8.1.7). Catalysed by glutathione reductase (NADPH): gor (PAJ_2993).
- Glutathione => Glutathione disulfide. Hydrogen peroxide + 2 Glutathione <=> Glutathione disulfide + 2 H2O (R00274, EC 1.11.1.9). Catalysed by glutathione peroxidase: gpo (PAJ_0968), btuE (PAJ_1051).
- Glutathione => Cys-Gly + L-Glutamate. Glutathione + H2O <=> Cys-Gly + L-Glutamate (R00494, EC 3.4.19.13). Catalysed by gamma-glutamyltranspeptidase / glutathione hydrolase: ggt (PAJ_2933).
- Cys-Gly => Glycine + L-Cysteine. Cys-Gly + H2O <=> L-Cysteine + Glycine (R00899, EC 3.4.11.1, 3.4.11.2, 3.4.11.23, 3.4.13.-). Catalysed by leucyl aminopeptidase: pepA (PAJ_3644); aminopeptidase N: pepN (PAJ_0696); dipeptidase D: pepD (PAJ_0222); PepB aminopeptidase: pepB (PAJ_2154).
- Glutathione + L-Amino acid => (5-L-Glutamyl)-L-amino acid + Cys-Gly. Glutathione + L-Amino acid <=> Cys-Gly + (5-L-Glutamyl)-L-amino acid (R01262, EC 2.3.2.2). Catalysed by gamma-glutamyltranspeptidase / glutathione hydrolase: ggt.
- R-S-Glutathione => R-S-Cysteinylglycine + L-Glutamate. R-S-Glutathione + H2O <=> R-S-Cysteinylglycine + L-Glutamate (R03916, EC 2.3.2.2). Catalysed by gamma-glutamyltranspeptidase / glutathione hydrolase: ggt.
- R-S-Cysteinylglycine => S-Substituted L-cysteine + Glycine. R-S-Cysteinylglycine + H2O <=> S-Substituted L-cysteine + Glycine (R04951, EC 3.4.11.1, 3.4.11.2, 3.4.11.23, 3.4.13.-). Catalysed by leucyl aminopeptidase: pepA; aminopeptidase N: pepN; dipeptidase D: pepD; PepB aminopeptidase: pepB.
- Glutathione <=> Cys-Gly + 5-Oxoproline (R11861, EC 4.3.2.7). Catalysed by glutathione-specific gamma-glutamylcyclotransferase: chaC (PAJ_1000).
- NADP+ => NADPH. Isocitrate + NADP+ <=> 2-Oxoglutarate + CO2 + NADPH + H+ (R00267, EC 1.1.1.42). Catalysed by isocitrate dehydrogenase: icd (PAJ_0863).
- NADP+ => NADPH. 6-Phospho-D-gluconate + NADP+ <=> D-Ribulose 5-phosphate + CO2 + NADPH + H+ (R01528, EC 1.1.1.44). Catalysed by 6-phosphogluconate dehydrogenase: gnd (PAJ_1778), pgnd (PAJ_p0268).
- NADP+ => NADPH. beta-D-Glucose 6-phosphate + NADP+ <=> D-Glucono-1,5-lactone 6-phosphate + NADPH + H+ (R02736, EC 1.1.1.363, 1.1.1.49). Catalysed by glucose-6-phosphate 1-dehydrogenase: zwf (PAJ_1505), pzwf (PAJ_p0269).
- L-Ornithine => Putrescine. L-Ornithine <=> Putrescine + CO2 (R00670, EC 4.1.1.17). Catalysed by ornithine decarboxylase: speC (PAJ_2464).
- Putrescine => Spermidine. S-Adenosylmethioninamine + Putrescine <=> 5'-Methylthioadenosine + Spermidine (R01920, EC 2.5.1.16). Catalysed by spermidine synthase: speE (PAJ_0104).
- Cadaverine => Aminopropylcadaverine. S-Adenosylmethioninamine + Cadaverine <=> 5'-Methylthioadenosine + Aminopropylcadaverine (R08359, EC 2.5.1.16). Catalysed by spermidine synthase: speE.

Modules complete in this genome:
- Glutathione biosynthesis, glutamate => glutathione (M00118)
